Lysine degradation in Alteromonas macleodii (strain Balearic Sea AD45)
Subsystem of Path2Models BMID000000142323, a genome-scale metabolic model of Alteromonas macleodii (strain Balearic Sea AD45). It holds 7 reactions and 11 genes.
The model assigns no subsystems; reactions are grouped by the KEGG pathway of their KEGG reaction, so a group may be only a fragment of its pathway. Arrows are two-way because the pipeline did not curate directions.

1. (S)-3-Hydroxybutanoyl-CoA:NAD+ oxidoreductase (MNXR2899_i), EC 1.1.1.157, 1.1.1.211, 1.1.1.35
   H(+) + NADH(2-) + acetoacetyl-CoA(4-) ⇌ (S)-3-hydroxybutanoyl-CoA(4-) + NAD(+)  (intracellular)
   Genes: AMBAS45_02605 or AMBAS45_06015 or AMBAS45_08575
   KEGG R01975

2. (S)-3-Hydroxybutanoyl-CoA hydro-lyase (MNXR1863_i), EC 4.2.1.-, 4.2.1.116, 4.2.1.17, 4.2.1.55
   H2O + crotonoyl-CoA(4-) ⇌ (S)-3-hydroxybutanoyl-CoA(4-)  (intracellular)
   Genes: AMBAS45_02605 or AMBAS45_06015 or AMBAS45_12430 or AMBAS45_13925
   KEGG R03026

3. Butanoyl-CoA:(acceptor) 2,3-oxidoreductase (MNXR410_i), EC 1.3.1.44, 1.3.8.1, 1.3.99.2
   H(+) + NADH(2-) + crotonoyl-CoA(4-) ⇌ butanoyl-CoA + NAD(+)  (intracellular)
   Genes: AMBAS45_10690
   KEGG R01171

4. Acetyl-CoA:acetyl-CoA C-acetyltransferase (MNXR341_i), EC 2.3.1.16, 2.3.1.9
   CoA + acetoacetyl-CoA(4-) ⇌ 2 acetyl-CoA(4-)  (intracellular)
   Genes: AMBAS45_08230 or AMBAS45_08580
   KEGG R00238

5. D-Lysine:2-oxocarboxylate aminotransferase (MNXR15177_i), EC 2.6.1.21
   a 2-oxocarboxylate + D-lysinium(1+) ⇌ a D-amino acid + 6-amino-2-oxohexanoic acid zwitterion  (intracellular)
   Genes: AMBAS45_11170
   KEGG R02851

6. 2-Oxoadipate:lipoamde 2-oxidoreductase(decarboxylating and acceptor-succinylating) (MNXR48472_i), EC 1.2.4.2
   2 H(+) + 2-oxoadipate(2-) + Enzyme N6-(lipoyl)lysine ⇌ CO(2) + [Dihydrolipoyllysine-residue succinyltransferase] S-glutaryldihydrolipoyllysine  (intracellular)
   Genes: AMBAS45_09660
   KEGG R01940

7. Glutaryl-CoA:dihydrolipoamide S-succinyltransferase (MNXR15077_i), EC 2.3.1.61
   dihydrolipoylprotein + glutaryl-CoA(5-) ⇌ CoA + [Dihydrolipoyllysine-residue succinyltransferase] S-glutaryldihydrolipoyllysine  (intracellular)
   Genes: AMBAS45_09665
   KEGG R02571